A KEGG organism pathway
Organism: Labilithrix luteola (Prokaryotes > Bacteria > Myxococcota > Labilithrix)
Genes are placed on KEGG's reference pathway by orthology. The organism may not use every step.
Only part of this genome's gene assignments is listed here. (part 7 of 8)

[Further reactions]
(3S,5S)-3,5-Diaminohexanoate <=> (S)-5-Amino-3-oxohexanoic acid. (3S,5S)-3,5-Diaminohexanoate + H2O + NAD+ <=> (S)-5-Amino-3-oxohexanoic acid + Ammonia + NADH + H+ (R03349, EC 1.4.1.11). Catalysed by L-erythro-3,5-diaminohexanoate dehydrogenase: AKJ09_02720.
(S)-5-Amino-3-oxohexanoic acid <=> L-3-Aminobutyryl-CoA. (S)-5-Amino-3-oxohexanoic acid + Acetyl-CoA <=> L-3-Aminobutyryl-CoA + Acetoacetate (R10564, EC 2.3.1.247). Catalysed by 3-keto-5-aminohexanoate cleavage enzyme: AKJ09_00844, AKJ09_10303.
D-Lysine <=> (2R,5S)-2,5-Diaminohexanoate (R02852, EC 5.4.3.3). Catalysed by beta-lysine 5,6-aminomutase alpha subunit: AKJ09_09143; beta-lysine 5,6-aminomutase beta subunit: AKJ09_09144.
L-Serine <=> Dehydroalanine. L-Serine <=> Dehydroalanine + H2O (R00590, EC 4.3.1.17). Catalysed by L-serine dehydratase: AKJ09_10215.
L-Serine <=> L-Cysteine. L-Serine + Hydrogen sulfide <=> L-Cysteine + H2O (R00891, EC 4.2.1.22). Catalysed by cystathionine beta-synthase: AKJ09_02503, AKJ09_11128.
L-Serine <=> 5,10-Methylenetetrahydromethanopterin. L-Serine + 5,6,7,8-Tetrahydromethanopterin <=> 5,10-Methylenetetrahydromethanopterin + Glycine + H2O (R09099, EC 2.1.2.1). Catalysed by glycine hydroxymethyltransferase: AKJ09_05921.
N-Acetyl-D-glucosamine <=> N-Acetyl-alpha-D-glucosamine 1-phosphate. N-Acetyl-D-glucosamine + ATP <=> N-Acetyl-alpha-D-glucosamine 1-phosphate + ADP (R08968, EC 2.7.1.162, 2.7.1.-). Catalysed by N-acetylmuramate 1-kinase: AKJ09_03818.
Chitobiose <=> N-Acetyl-D-glucosamine. Chitobiose + H2O <=> 2 N-Acetyl-D-glucosamine (R00022, EC 3.2.1.52). Catalysed by beta-N-acetylhexosaminidase: AKJ09_08814; hexosaminidase: AKJ09_03291.
Uroporphyrinogen I <=> Coproporphyrinogen I. Uroporphyrinogen I <=> Coproporphyrinogen I + 4 CO2 (R04972, EC 4.1.1.37). Catalysed by uroporphyrinogen decarboxylase: AKJ09_10212.
Heme <=> Heme O. Heme + H2O + trans,trans-Farnesyl diphosphate <=> Heme O + Diphosphate (R07411, EC 2.5.1.141). Catalysed by heme o synthase: AKJ09_04356.
Heme O <=> Heme A. Heme O + H2O + 2 Acceptor <=> Heme A + 2 Reduced acceptor (R07412, EC 1.17.99.9). Catalysed by heme a synthase: AKJ09_03719.
Hydroxyproline <=> L-1-Pyrroline-3-hydroxy-5-carboxylate. Hydroxyproline + NAD+ <=> L-1-Pyrroline-3-hydroxy-5-carboxylate + NADH + H+ (R03291, EC 1.5.1.2). Catalysed by pyrroline-5-carboxylate reductase: AKJ09_00583, AKJ09_03976.
Hydroxyproline <=> L-1-Pyrroline-3-hydroxy-5-carboxylate. Hydroxyproline + NADP+ <=> L-1-Pyrroline-3-hydroxy-5-carboxylate + NADPH + H+ (R03293, EC 1.5.1.2). Catalysed by pyrroline-5-carboxylate reductase: AKJ09_00583, AKJ09_03976.
alpha-D-Ribose 1-phosphate <=> D-Ribose 5-phosphate (R01057, EC 5.4.2.2). Catalysed by phosphomannomutase / phosphoglucomutase: AKJ09_03148.
UMP <=> UTP. UTP + H2O <=> UMP + Diphosphate (R00662, EC 3.6.1.9, 3.6.1.-). Catalysed by nucleoside triphosphate diphosphatase: AKJ09_08405; nucleoside triphosphate pyrophosphatase: AKJ09_09125.
UMP <=> Uridine. UMP + H2O <=> Uridine + Orthophosphate (R00963, EC 3.1.3.5). Catalysed by 5'/3'-nucleotidase: AKJ09_04281, AKJ09_09908; 5'-nucleotidase / UDP-sugar diphosphatase: AKJ09_10546.
UMP <=> Uracil. UMP + Diphosphate <=> Uracil + 5-Phospho-alpha-D-ribose 1-diphosphate (R00966, EC 2.4.2.9). Catalysed by uracil phosphoribosyltransferase: AKJ09_02707.
UMP <=> Uridine. UTP + Uridine <=> UDP + UMP (R00967). Catalysed by uridine kinase: AKJ09_05188.
UMP <=> Uridine. GTP + Uridine <=> GDP + UMP (R00968, EC 2.7.1.48). Catalysed by uridine kinase: AKJ09_05188.
UMP <=> Uridine. ITP + Uridine <=> IDP + UMP (R00970). Catalysed by uridine kinase: AKJ09_05188.
UMP <=> Uridine. dGTP + Uridine <=> dGDP + UMP (R01880). Catalysed by uridine kinase: AKJ09_05188.
UMP <=> Uridine. dTTP + Uridine <=> dTDP + UMP (R02097). Catalysed by uridine kinase: AKJ09_05188.
UMP <=> Uridine. dCTP + Uridine <=> dCDP + UMP (R02327). Catalysed by uridine kinase: AKJ09_05188.
UMP <=> Uridine. dUTP + Uridine <=> dUDP + UMP (R02332). Catalysed by uridine kinase: AKJ09_05188.
Riboflavin <=> FMN. FMN + H2O <=> Riboflavin + Orthophosphate (R00548, EC 3.1.3.2). Catalysed by tartrate-resistant acid phosphatase type 5: AKJ09_00807, AKJ09_01899.
Thiamin diphosphate <=> Thiamin monophosphate. Thiamin diphosphate + H2O <=> Thiamin monophosphate + Orthophosphate (R00615, EC 3.6.1.-). Catalysed by ribosome biogenesis GTPase / thiamine phosphate phosphatase: AKJ09_01325.
Thiamin diphosphate <=> Thiamin triphosphate. Thiamin diphosphate + ADP <=> Thiamin triphosphate + AMP (R11319, EC 2.7.4.3). Catalysed by adenylate kinase: AKJ09_00194.
1-Phosphatidyl-D-myo-inositol <=> Inositol 1-phosphate. 1-Phosphatidyl-D-myo-inositol + H2O <=> Inositol 1-phosphate + 1,2-Diacyl-sn-glycerol (R03332, EC 3.1.4.3). Catalysed by phospholipase C: AKJ09_00110, AKJ09_05007, AKJ09_05162, AKJ09_11279.
Inositol 1-phosphate <=> myo-Inositol. Inositol 1-phosphate + H2O <=> myo-Inositol + Orthophosphate (R01185, EC 3.1.3.25). Catalysed by myo-inositol-1(or 4)-monophosphatase: AKJ09_02871.
Phosphatidyl-myo-inositol monomannoside <=> Triacylated phosphatidyl-myo-inositol monomannoside. Acyl-CoA + Phosphatidyl-myo-inositol monomannoside <=> CoA + Triacylated phosphatidyl-myo-inositol monomannoside (R12039, EC 2.3.1.265). Catalysed by phosphatidylinositol dimannoside acyltransferase: AKJ09_08885, AKJ09_09086.
Triacylated phosphatidyl-myo-inositol monomannoside <=> Triacylated phosphatidyl-myo-inositol dimannoside. GDP-D-mannose + Triacylated phosphatidyl-myo-inositol monomannoside <=> GDP + Triacylated phosphatidyl-myo-inositol dimannoside (R12041, EC 2.4.1.346). Catalysed by phosphatidyl-myo-inositol dimannoside synthase: AKJ09_10338.
Phosphatidyl-myo-inositol monomannoside <=> Phosphatidyl-myo-inositol dimannoside. GDP-D-mannose + Phosphatidyl-myo-inositol monomannoside <=> GDP + Phosphatidyl-myo-inositol dimannoside (R12040, EC 2.4.1.346). Catalysed by phosphatidyl-myo-inositol dimannoside synthase: AKJ09_10338.
Phosphatidyl-myo-inositol dimannoside <=> Triacylated phosphatidyl-myo-inositol dimannoside. Acyl-CoA + Phosphatidyl-myo-inositol dimannoside <=> CoA + Triacylated phosphatidyl-myo-inositol dimannoside (R12042, EC 2.3.1.265). Catalysed by phosphatidylinositol dimannoside acyltransferase: AKJ09_08885, AKJ09_09086.
Menaquinone <=> Menaquinol. Menaquinone + H+ + NADH <=> Menaquinol + NAD+ (R02964, EC 1.6.5.2). Catalysed by NAD(P)H dehydrogenase (quinone): AKJ09_02160, AKJ09_03315, AKJ09_04436, AKJ09_06409, AKJ09_06881.
Links Ubiquinol and Ubiquinone. 2 Ubiquinol + Oxygen + 4 H+ <=> 2 Ubiquinone + 2 H2O + 4 H+ (R11325, EC 7.1.1.7). Catalysed by cytochrome bd ubiquinol oxidase subunit I: AKJ09_04289, AKJ09_10067; cytochrome bd ubiquinol oxidase subunit II: AKJ09_04290, AKJ09_10068.
meso-2,6-Diaminoheptanedioate <=> UDP-N-acetylmuramoyl-L-alanyl-gamma-D-glutamyl-meso-2,6-diaminopimelate. ATP + UDP-N-acetylmuramoyl-L-alanyl-D-glutamate + meso-2,6-Diaminoheptanedioate <=> ADP + Orthophosphate + UDP-N-acetylmuramoyl-L-alanyl-gamma-D-glutamyl-meso-2,6-diaminopimelate (R02788, EC 6.3.2.13). Catalysed by UDP-N-acetylmuramoyl-L-alanyl-D-glutamate--2,6-diaminopimelate ligase: AKJ09_04690.
UDP-N-acetylmuramoyl-L-alanyl-gamma-D-glutamyl-meso-2,6-diaminopimelate <=> UDP-N-acetylmuramoyl-L-alanyl-D-glutamyl-6-carboxy-L-lysyl-D-alanyl-D-alanine. ATP + UDP-N-acetylmuramoyl-L-alanyl-gamma-D-glutamyl-meso-2,6-diaminopimelate + D-Alanyl-D-alanine <=> ADP + Orthophosphate + UDP-N-acetylmuramoyl-L-alanyl-D-glutamyl-6-carboxy-L-lysyl-D-alanyl-D-alanine (R04617, EC 6.3.2.10). Catalysed by UDP-N-acetylmuramoyl-tripeptide--D-alanyl-D-alanine ligase: AKJ09_04691.
UDP-N-acetylmuramoyl-L-alanyl-D-glutamyl-6-carboxy-L-lysyl-D-alanyl-D-alanine <=> Undecaprenyl-diphospho-N-acetylmuramoyl-L-alanyl-D-glutamyl-meso-2,6-diaminopimeloyl-D-alanyl-D-alanine. UDP-N-acetylmuramoyl-L-alanyl-D-glutamyl-6-carboxy-L-lysyl-D-alanyl-D-alanine + di-trans,poly-cis-Undecaprenyl phosphate <=> UMP + Undecaprenyl-diphospho-N-acetylmuramoyl-L-alanyl-D-glutamyl-meso-2,6-diaminopimeloyl-D-alanyl-D-alanine (R05630, EC 2.7.8.13). Catalysed by phospho-N-acetylmuramoyl-pentapeptide-transferase: AKJ09_04692.
Undecaprenyl-diphospho-N-acetylmuramoyl-L-alanyl-D-glutamyl-meso-2,6-diaminopimeloyl-D-alanyl-D-alanine <=> Undecaprenyl-diphospho-N-acetylmuramoyl-(N-acetylglucosamine)-L-alanyl-D-glutamyl-meso-2,6-diaminopimeloyl-D-alanyl-D-alanine. Undecaprenyl-diphospho-N-acetylmuramoyl-L-alanyl-D-glutamyl-meso-2,6-diaminopimeloyl-D-alanyl-D-alanine + UDP-N-acetyl-alpha-D-glucosamine <=> Undecaprenyl-diphospho-N-acetylmuramoyl-(N-acetylglucosamine)-L-alanyl-D-glutamyl-meso-2,6-diaminopimeloyl-D-alanyl-D-alanine + UDP (R05032, EC 2.4.1.227). Catalysed by UDP-N-acetylglucosamine--N-acetylmuramyl-(pentapeptide) pyrophosphoryl-undecaprenol N-acetylglucosamine transferase: AKJ09_04695.
UDP-glucose <=> D-Glucose 1-phosphate. UDP-glucose + H2O <=> UMP + D-Glucose 1-phosphate (R00287, EC 3.6.1.9). Catalysed by nucleoside triphosphate diphosphatase: AKJ09_08405.
D-Glucose + ADP-glucose <=> alpha,alpha-Trehalose. ADP-glucose + D-Glucose <=> alpha,alpha-Trehalose + ADP (R08946, EC 2.4.1.245). Catalysed by trehalose synthase: AKJ09_03277, AKJ09_03923.
alpha,alpha-Trehalose <=> D-Glucose. alpha,alpha-Trehalose + Orthophosphate <=> D-Glucose + beta-D-Glucose 1-phosphate (R02727, EC 2.4.1.64). Catalysed by alpha,alpha-trehalose phosphorylase: AKJ09_10783.
UDP-glucose <=> alpha,alpha'-Trehalose 6-phosphate. UDP-glucose + alpha-D-Glucose 6-phosphate <=> UDP + alpha,alpha'-Trehalose 6-phosphate (R02737, EC 2.4.1.15). Catalysed by trehalose 6-phosphate synthase: AKJ09_11199.
Cellobiose <=> D-Glucose. Cellobiose + H2O <=> 2 D-Glucose (R00306, EC 3.2.1.21). Catalysed by beta-glucosidase: AKJ09_10384.
Cellulose <=> Cellodextrin. Cellulose + H2O <=> Cellulose + Cellodextrin (R11307, EC 3.2.1.4). Catalysed by endoglucanase: AKJ09_04396, AKJ09_04855, AKJ09_04950, AKJ09_05885, AKJ09_07481.
Cellodextrin <=> Cellobiose. Cellodextrin + (n-2) H2O <=> (n-2) D-Glucose + Cellobiose (R02887, EC 3.2.1.21). Catalysed by beta-glucosidase: AKJ09_10384.
Cellodextrin <=> Cellobiose (R11308, EC 3.2.1.4). Catalysed by endoglucanase: AKJ09_04396, AKJ09_04855, AKJ09_04950, AKJ09_05885, AKJ09_07481.
beta-D-Glucoside <=> D-Glucose. beta-D-Glucoside + H2O <=> D-Glucose + ROH (R03527, EC 3.2.1.21). Catalysed by beta-glucosidase: AKJ09_10384.
UDP-glucose <=> alpha,alpha-Trehalose. UDP-glucose + D-Glucose <=> alpha,alpha-Trehalose + UDP (R11306, EC 2.4.1.245). Catalysed by trehalose synthase: AKJ09_03277, AKJ09_03923.
D-Glucuronolactone <=> D-Glucarate. D-Glucuronolactone + NAD+ + 2 H2O <=> D-Glucarate + NADH + H+ (R02957, EC 1.2.1.3). Catalysed by aldehyde dehydrogenase (NAD+): AKJ09_00486, AKJ09_08174.
O-Succinyl-L-homoserine <=> 2-Oxobutanoate. O-Succinyl-L-homoserine + H2O <=> 2-Oxobutanoate + Succinate + Ammonia (R00999, EC 2.5.1.48). Catalysed by cystathionine gamma-synthase: AKJ09_00825.
O-Succinyl-L-homoserine <=> L-Homocysteine. O-Succinyl-L-homoserine + Hydrogen sulfide <=> L-Homocysteine + Succinate (R01288, EC 2.5.1.48). Catalysed by cystathionine gamma-synthase: AKJ09_00825.
Indolepyruvate <=> Indole-3-acetaldehyde. Indolepyruvate <=> Indole-3-acetaldehyde + CO2 (R01974, EC 4.1.1.74). Catalysed by indolepyruvate decarboxylase: AKJ09_08048.
Indole-3-acetaldehyde <=> Indole-3-acetate. Indole-3-acetaldehyde + NAD+ + H2O <=> Indole-3-acetate + NADH + H+ (R02678, EC 1.2.1.3). Catalysed by aldehyde dehydrogenase (NAD+): AKJ09_00486, AKJ09_08174.
4-Hydroxybenzoyl-CoA <=> 4-Hydroxybenzoate. 4-Hydroxybenzoyl-CoA + H2O <=> 4-Hydroxybenzoate + CoA (R01301, EC 3.1.2.23). Catalysed by 4-hydroxybenzoyl-CoA thioesterase: AKJ09_08412.
Formylanthranilate <=> Anthranilate. Formylanthranilate + H2O <=> Formate + Anthranilate (R00988, EC 3.5.1.9). Catalysed by arylformamidase: AKJ09_06897.
3-Hydroxyanthranilate <=> Cinnavalininate. 2 3-Hydroxyanthranilate + 4 Oxygen <=> Cinnavalininate + 2 Superoxide + 2 Hydrogen peroxide + 2 H+ (R02670, EC 1.11.1.21, 1.11.1.6). Catalysed by catalase: AKJ09_04864; catalase-peroxidase: AKJ09_05053.
Nicotinate D-ribonucleotide <=> Nicotinate. Nicotinate D-ribonucleotide + Diphosphate + ADP + Orthophosphate <=> Nicotinate + 5-Phospho-alpha-D-ribose 1-diphosphate + ATP + H2O + H+ (R01724, EC 6.3.4.21). Catalysed by nicotinate phosphoribosyltransferase: AKJ09_04908.
Nicotinate <=> Nicotinamide. Nicotinamide + H2O <=> Nicotinate + Ammonia (R01268, EC 3.5.1.19). Catalysed by nicotinamidase/pyrazinamidase: AKJ09_04451.
Nicotinate D-ribonucleotide <=> Deamino-NAD+. Deamino-NAD+ + H2O <=> AMP + Nicotinate D-ribonucleotide (R03004, EC 3.6.1.22, 3.6.1.9). Catalysed by NAD+ diphosphatase: AKJ09_03997; nucleoside triphosphate diphosphatase: AKJ09_08405.
Nicotinate D-ribonucleotide <=> Nicotinate D-ribonucleoside. Nicotinate D-ribonucleotide + H2O <=> Nicotinate D-ribonucleoside + Orthophosphate (R03346, EC 3.1.3.5). Catalysed by 5'/3'-nucleotidase: AKJ09_04281, AKJ09_09908; 5'-nucleotidase / UDP-sugar diphosphatase: AKJ09_10546.
Nicotinate D-ribonucleoside <=> Nicotinate. Nicotinate D-ribonucleoside + Orthophosphate <=> Nicotinate + alpha-D-Ribose 1-phosphate + H+ (R02295, EC 2.4.2.1). Catalysed by purine-nucleoside phosphorylase: AKJ09_03253.
NAD+ <=> NADP+. ATP + NAD+ <=> ADP + NADP+ (R00104, EC 2.7.1.23). Catalysed by NAD+ kinase: AKJ09_08281.
NAD+ <=> Nicotinamide. NAD+ + Histone N6-acetyl-L-lysine + H2O <=> Nicotinamide + Histone-L-lysine + O-Acetyl-ADP-ribose + H+ (R10633, EC 2.3.1.286). Catalysed by NAD-dependent protein deacetylase/lipoamidase: AKJ09_05159.
NAD+ <=> Nicotinamide. NAD+ + Protein N6-acetyl-L-lysine + H2O <=> Nicotinamide + Protein lysine + O-Acetyl-ADP-ribose + H+ (R10634, EC 2.3.1.286). Catalysed by NAD-dependent protein deacetylase/lipoamidase: AKJ09_05159.
dGDP <=> dGTP. dGTP + Pyruvate <=> dGDP + Phosphoenolpyruvate (R01858, EC 2.7.1.40). Catalysed by pyruvate kinase: AKJ09_06431.
dGDP <=> dGMP. ATP + dGMP <=> ADP + dGDP (R02090, EC 2.7.4.8). Catalysed by guanylate kinase: AKJ09_08915.
dCDP <=> dCMP. ATP + dCMP <=> ADP + dCDP (R01665, EC 2.7.4.25). Catalysed by CMP/dCMP kinase: AKJ09_08791.
4-Methyl-2-oxopentanoate <=> L-Leucine. L-Leucine + H2O + NAD+ <=> 4-Methyl-2-oxopentanoate + Ammonia + NADH + H+ (R01088, EC 1.4.1.9). Catalysed by leucine dehydrogenase: AKJ09_03798.
Links Enzyme N6-(lipoyl)lysine + 4-Methyl-2-oxopentanoate and [Dihydrolipoyllysine-residue (2-methylpropanoyl)transferase] S-(3-methylbutanoyl)dihydrolipoyllysine. 4-Methyl-2-oxopentanoate + Enzyme N6-(lipoyl)lysine <=> [Dihydrolipoyllysine-residue (2-methylpropanoyl)transferase] S-(3-methylbutanoyl)dihydrolipoyllysine + CO2 (R01702, EC 1.2.4.4). Catalysed by 2-oxoisovalerate dehydrogenase E1 component subunit alpha: AKJ09_07529; 2-oxoisovalerate dehydrogenase E1 component subunit beta: AKJ09_07530; 2-oxoisovalerate dehydrogenase E1 component: AKJ09_05199.
L-Alanine <=> Pyruvate. L-Alanine + NAD+ + H2O <=> Pyruvate + Ammonia + NADH + H+ (R00396, EC 1.4.1.1). Catalysed by alanine dehydrogenase: AKJ09_04284.
L-Alanine <=> L-Aspartate. L-Aspartate <=> L-Alanine + CO2 (R00397, EC 4.1.1.12). Catalysed by aspartate 4-decarboxylase: AKJ09_07676.
L-Alanine <=> D-Alanine (R00401, EC 5.1.1.1). Catalysed by alanine racemase: AKJ09_06421.
Oxalate <=> Oxalyl-CoA. ATP + Oxalate + CoA <=> AMP + Diphosphate + Oxalyl-CoA (R01558, EC 6.2.1.8). Catalysed by oxalate---CoA ligase: AKJ09_06064.
L-Arginine <=> 5-Guanidino-2-oxopentanoate. L-Arginine + Pyruvate <=> 5-Guanidino-2-oxopentanoate + L-Alanine (R08197, EC 2.6.1.84). Catalysed by arginine:pyruvate transaminase: AKJ09_11325.
Indole <=> L-Tryptophan. L-Serine + Indole <=> L-Tryptophan + H2O (R00674, EC 4.2.1.20). Catalysed by tryptophan synthase alpha chain: AKJ09_09549; tryptophan synthase beta chain: AKJ09_09548; tryptophan synthase beta chain: AKJ09_00756.
Pyridoxal phosphate <=> Pyridoxamine phosphate. Pyridoxamine phosphate + H2O + Oxygen <=> Pyridoxal phosphate + Ammonia + Hydrogen peroxide (R00277, EC 1.4.3.5). Catalysed by pyridoxamine 5'-phosphate oxidase: AKJ09_03760.
D-Gluconic acid <=> D-Glucono-1,5-lactone. D-Glucono-1,5-lactone + H2O <=> D-Gluconic acid (R01519, EC 3.1.1.17). Catalysed by gluconolactonase: AKJ09_05910, AKJ09_05914, AKJ09_08483.
O-Phospho-L-serine <=> L-Cysteine. O-Phospho-L-serine + Hydrogen sulfide <=> L-Cysteine + Orthophosphate (R07274, EC 2.5.1.47). Catalysed by cysteine synthase: AKJ09_08401, AKJ09_09070.
Thymidine <=> dTMP. ATP + Thymidine <=> ADP + dTMP (R01567, EC 2.7.1.21). Catalysed by thymidine kinase: AKJ09_03907.
dTTP <=> dTMP. dTTP + H2O <=> dTMP + Diphosphate (R11323, EC 3.6.1.9, 3.6.1.-). Catalysed by nucleoside triphosphate diphosphatase: AKJ09_08405; nucleoside triphosphate pyrophosphatase: AKJ09_09125.
Thymidine <=> dTMP. dTMP + H2O <=> Thymidine + Orthophosphate (R01569, EC 3.1.3.5). Catalysed by 5'/3'-nucleotidase: AKJ09_04281, AKJ09_09908; 5'-nucleotidase / UDP-sugar diphosphatase: AKJ09_10546.
Toluene <=> 4-Cresol. Toluene + NADH + H+ + Oxygen <=> 4-Cresol + NAD+ + H2O (R05666, EC 1.14.13.236). Catalysed by toluene monooxygenase system protein A: AKJ09_01040; toluene monooxygenase system protein D: AKJ09_01043; toluene monooxygenase system protein E: AKJ09_01044.
7,8-Diaminononanoate <=> 8-Amino-7-(carboxyamino)nonanoate. 7,8-Diaminononanoate + CO2 <=> 8-Amino-7-(carboxyamino)nonanoate (R12933, EC 6.3.3.3). Catalysed by dethiobiotin synthetase: AKJ09_03437.
3-Hydroxypimeloyl-CoA <=> 3-Oxopimeloyl-CoA. 3-Hydroxypimeloyl-CoA + NAD+ <=> 3-Oxopimeloyl-CoA + NADH + H+ (R05305, EC 1.1.1.35). Catalysed by 3-hydroxyacyl-CoA dehydrogenase / enoyl-CoA hydratase / 3-hydroxybutyryl-CoA epimerase: AKJ09_03001; 3-hydroxyacyl-CoA dehydrogenase: AKJ09_10851.
3-Oxopimeloyl-CoA <=> Glutaryl-CoA. 3-Oxopimeloyl-CoA + CoA <=> Glutaryl-CoA + Acetyl-CoA (R05586, EC 2.3.1.16). Catalysed by acetyl-CoA acyltransferase: AKJ09_03000, AKJ09_10850.
Biotin <=> Biotinyl-5'-AMP. ATP + Biotin <=> Diphosphate + Biotinyl-5'-AMP (R01074, EC 6.3.4.15). Catalysed by BirA family transcriptional regulator, biotin operon repressor / biotin---[acetyl-CoA-carboxylase] ligase: AKJ09_06352.
Biotinyl-5'-AMP <=> Holo-[carboxylase]. Biotinyl-5'-AMP + Apo-[carboxylase] <=> AMP + Holo-[carboxylase] (R05145, EC 6.3.4.15). Catalysed by BirA family transcriptional regulator, biotin operon repressor / biotin---[acetyl-CoA-carboxylase] ligase: AKJ09_06352.
(S)-Ureidoglycolate <=> Urea. (S)-Ureidoglycolate <=> Glyoxylate + Urea (R00776, EC 4.3.2.3). Catalysed by ureidoglycolate lyase: AKJ09_03824, AKJ09_04209.
Urea <=> HCO3-. Urea + 2 H2O <=> HCO3- + 2 Ammonia (R13420, EC 3.5.1.5). Catalysed by urease subunit alpha: AKJ09_09031; urease subunit gamma/beta: AKJ09_09030.
HCO3- <=> CO2. HCO3- + H+ <=> CO2 + H2O (R10092, EC 4.2.1.1). Catalysed by carbonic anhydrase: AKJ09_05499, AKJ09_07255, AKJ09_08079.
alpha-Maltose 1-phosphate <=> Amylose. alpha-Maltose 1-phosphate + Amylose(n) <=> Orthophosphate + Amylose(n+2) (R09994, EC 2.4.99.16). Catalysed by starch synthase (maltosyl-transferring): AKJ09_07386.
Starch <=> Dextrin. Starch <=> Dextrin + Maltose (R02112, EC 3.2.1.1). Catalysed by alpha-amylase: AKJ09_04189; maltose alpha-D-glucosyltransferase / alpha-amylase: AKJ09_07385, AKJ09_08927.
Maltodextrin <=> Maltose. Maltodextrin + H2O <=> Maltose (R11262, EC 3.2.1.1). Catalysed by alpha-amylase: AKJ09_04189; maltose alpha-D-glucosyltransferase / alpha-amylase: AKJ09_07385, AKJ09_08927.
Maltose <=> alpha,alpha-Trehalose (R01557, EC 5.4.99.16). Catalysed by maltose alpha-D-glucosyltransferase / alpha-amylase: AKJ09_07385, AKJ09_08927.
Maltose <=> D-Glucose. Amylose + n D-Glucose <=> n Maltose (R05196, EC 2.4.1.25). Catalysed by 4-alpha-glucanotransferase: AKJ09_07387, AKJ09_10089.
S-Adenosyl-L-homocysteine <=> S-Inosyl-L-homocysteine. S-Adenosyl-L-homocysteine + H2O <=> S-Inosyl-L-homocysteine + Ammonia (R00193, EC 3.5.4.28). Catalysed by 5-methylthioadenosine/S-adenosylhomocysteine deaminase: AKJ09_03766, AKJ09_10496.
6-Pyruvoyltetrahydropterin <=> 6-Lactoyl-5,6,7,8-tetrahydropterin. 6-Lactoyl-5,6,7,8-tetrahydropterin + NADP+ <=> 6-Pyruvoyltetrahydropterin + NADPH + H+ (R04285, EC 1.1.1.184). Catalysed by carbonyl reductase 1: AKJ09_08245.
7,8-Dihydrobiopterin <=> Sepiapterin. 7,8-Dihydrobiopterin + NADP+ <=> Sepiapterin + NADPH + H+ (R02975, EC 1.1.1.184). Catalysed by carbonyl reductase 1: AKJ09_08245.
7,8-Dihydrobiopterin <=> Biopterin. 7,8-Dihydrobiopterin + NADP+ <=> Biopterin + NADPH + H+ (R12644, EC 1.5.1.33). Catalysed by pteridine reductase: AKJ09_09769.
Tetrahydrobiopterin <=> Biopterin. Tetrahydrobiopterin + 2 NADP+ <=> Biopterin + 2 NADPH + 2 H+ (R01812, EC 1.5.1.33). Catalysed by pteridine reductase: AKJ09_09769.
Tetrahydrobiopterin <=> 4a-Hydroxytetrahydrobiopterin. L-Phenylalanine + Tetrahydrobiopterin + Oxygen <=> L-Tyrosine + 4a-Hydroxytetrahydrobiopterin (R07211, EC 1.14.16.1). Catalysed by phenylalanine-4-hydroxylase: AKJ09_02496.
4a-Hydroxytetrahydrobiopterin <=> Dihydrobiopterin. 4a-Hydroxytetrahydrobiopterin <=> Dihydrobiopterin + H2O (R04734, EC 4.2.1.96). Catalysed by 4a-hydroxytetrahydrobiopterin dehydratase: AKJ09_04303.
Tetrahydrobiopterin <=> 7,8-Dihydrobiopterin. Tetrahydrobiopterin + NADP+ <=> 7,8-Dihydrobiopterin + NADPH + H+ (R11765, EC 1.5.1.3, 1.5.1.33). Catalysed by dihydrofolate reductase: AKJ09_01289; pteridine reductase: AKJ09_09769.
O-Acetyl-L-serine <=> S-Sulfo-L-cysteine. O-Acetyl-L-serine + Thiosulfate <=> S-Sulfo-L-cysteine + Acetate (R03132, EC 2.5.1.144). Catalysed by S-sulfo-L-cysteine synthase (O-acetyl-L-serine-dependent): AKJ09_09066.
Naringenin <=> Naringenin 7-O-beta-D-glucoside. Naringenin 7-O-beta-D-glucoside + H2O <=> Naringenin + beta-D-Glucose (R13081, EC 3.2.1.21). Catalysed by beta-glucosidase: AKJ09_10384.
(S)-4-Hydroxymandelonitrile <=> Dhurrin. Dhurrin + H2O <=> (S)-4-Hydroxymandelonitrile + beta-D-Glucose (R10035, EC 3.2.1.21). Catalysed by beta-glucosidase: AKJ09_10384.
Sphinganine 1-phosphate <=> Ethanolamine phosphate. Sphinganine 1-phosphate <=> Ethanolamine phosphate + Hexadecanal (R02464, EC 4.1.2.27). Catalysed by sphinganine-1-phosphate aldolase: AKJ09_04347.
Galactosylceramide <=> Sulfatide. Sulfatide + H2O <=> Galactosylceramide + Sulfate (R04856, EC 3.1.6.1). Catalysed by arylsulfatase: AKJ09_05806.
Reduced FMN <=> Prenylated FMNH2. Dimethylallyl phosphate + Reduced FMN <=> Prenylated FMNH2 + Orthophosphate (R11225, EC 2.5.1.129). Catalysed by flavin prenyltransferase: AKJ09_06553.
S-(Hydroxymethyl)glutathione <=> S-Formylglutathione. S-(Hydroxymethyl)glutathione + NAD+ <=> S-Formylglutathione + NADH + H+ (R06983, EC 1.1.1.284). Catalysed by S-(hydroxymethyl)glutathione dehydrogenase / alcohol dehydrogenase: AKJ09_06134, AKJ09_10825.
S-Formylglutathione <=> Formate. S-Formylglutathione + H2O <=> Formate + Glutathione (R00527, EC 3.1.2.12). Catalysed by S-formylglutathione hydrolase: AKJ09_10824.
Molybdoenzyme molybdenum cofactor <=> Guanylyl molybdenum cofactor. Molybdoenzyme molybdenum cofactor + GTP <=> Guanylyl molybdenum cofactor + Diphosphate (R11581, EC 2.7.7.77). Catalysed by molybdenum cofactor guanylyltransferase: AKJ09_04286.
Molybdoenzyme molybdenum cofactor <=> Cytidylyl molybdenum cofactor. Molybdoenzyme molybdenum cofactor + CTP <=> Cytidylyl molybdenum cofactor + Diphosphate (R11582, EC 2.7.7.76). Catalysed by molybdenum cofactor cytidylyltransferase: AKJ09_06089.
5-Oxoproline <=> L-Glutamate. ATP + 5-Oxoproline + 2 H2O <=> ADP + Orthophosphate + L-Glutamate (R00251, EC 3.5.2.9). Catalysed by 5-oxoprolinase (ATP-hydrolysing) subunit A: AKJ09_10886.
Propanoate <=> Propanoyl-CoA. ATP + Propanoate + CoA <=> ADP + Orthophosphate + Propanoyl-CoA (R00920, EC 6.2.1.13). Catalysed by acetate---CoA ligase (ADP-forming): AKJ09_02140.
Propanoate <=> Propanoyl-CoA. ATP + Propanoate + CoA <=> AMP + Diphosphate + Propanoyl-CoA (R00925, EC 6.2.1.1). Catalysed by acetyl-CoA synthetase: AKJ09_06149, AKJ09_07370.
Propanoate <=> Propanoyl phosphate. ATP + Propanoate <=> ADP + Propanoyl phosphate (R01353, EC 2.7.2.1). Catalysed by acetate kinase: AKJ09_02135.
D-Tagatose 6-phosphate <=> D-Tagatose 1,6-bisphosphate. D-Tagatose 6-phosphate + ATP <=> D-Tagatose 1,6-bisphosphate + ADP (R03236, EC 2.7.1.11). Catalysed by ATP-dependent phosphofructokinase / diphosphate-dependent phosphofructokinase: AKJ09_03388.
myo-Inositol 4-phosphate <=> myo-Inositol. myo-Inositol 4-phosphate + H2O <=> myo-Inositol + Orthophosphate (R01186, EC 3.1.3.25). Catalysed by myo-inositol-1(or 4)-monophosphatase: AKJ09_02871.
1D-myo-Inositol 3-phosphate <=> myo-Inositol. ATP + myo-Inositol <=> ADP + 1D-myo-Inositol 3-phosphate (R07279, EC 2.7.1.64). Catalysed by 1D-myo-inositol 3-kinase: AKJ09_01638.
N-Carbamoylputrescine <=> Putrescine. N-Carbamoylputrescine + H2O <=> Putrescine + CO2 + Ammonia (R01152, EC 3.5.1.53). Catalysed by N-carbamoylputrescine amidase: AKJ09_02265.
4-Aminobutyraldehyde <=> 4-Aminobutanoate. 4-Aminobutyraldehyde + NADP+ + H2O <=> 4-Aminobutanoate + NADPH + H+ (R01986, EC 1.2.1.3). Catalysed by aldehyde dehydrogenase (NAD+): AKJ09_00486, AKJ09_08174.
4-Aminobutyraldehyde <=> 4-Aminobutanoate. 4-Aminobutyraldehyde + NAD+ + H2O <=> 4-Aminobutanoate + NADH + H+ (R02549, EC 1.2.1.3). Catalysed by aldehyde dehydrogenase (NAD+): AKJ09_00486, AKJ09_08174.
5-Hydroxy-N-formylkynurenine <=> 5-Hydroxykynurenine. 5-Hydroxy-N-formylkynurenine + H2O <=> 5-Hydroxykynurenine + Formate (R04911, EC 3.5.1.9). Catalysed by arylformamidase: AKJ09_06897.
3,4-Dihydroxymandelaldehyde <=> 3,4-Dihydroxyphenylethyleneglycol. 3,4-Dihydroxyphenylethyleneglycol + NAD+ <=> 3,4-Dihydroxymandelaldehyde + NADH + H+ (R04880, EC 1.1.1.1). Catalysed by S-(hydroxymethyl)glutathione dehydrogenase / alcohol dehydrogenase: AKJ09_06134, AKJ09_10825; alcohol dehydrogenase, propanol-preferring: AKJ09_00487, AKJ09_00609, AKJ09_05284, AKJ09_06932.
Creatinine <=> Creatine. Creatinine + H2O <=> Creatine (R01884, EC 3.5.2.10). Catalysed by creatinine amidohydrolase: AKJ09_11382.
L-Glutamate 5-semialdehyde <=> L-Glutamate. L-Glutamate 5-semialdehyde + NAD+ + H2O <=> L-Glutamate + NADH + H+ (R00245, EC 1.2.1.88). Catalysed by 1-pyrroline-5-carboxylate dehydrogenase: AKJ09_08636.
3'-Phosphoadenylyl sulfate <=> Adenylyl sulfate. 3'-Phosphoadenylyl sulfate + H2O <=> Adenylyl sulfate + Orthophosphate (R00508, EC 3.1.3.7). Catalysed by 3'(2'), 5'-bisphosphate nucleotidase: AKJ09_00678.
UDP-L-arabinose <=> UDP-L-arabinofuranose (R09009, EC 5.4.99.9). Catalysed by UDP-galactopyranose mutase: AKJ09_04126.
1-Alkyl-2-acylglycerol <=> 1-Alkyl-2-acylglycerophosphoethanolamine. CDP-ethanolamine + 1-Alkyl-2-acylglycerol <=> CMP + 1-Alkyl-2-acylglycerophosphoethanolamine (R06364, EC 2.7.8.1). Catalysed by ethanolaminephosphotransferase: AKJ09_07048.
sn-Glycerol 3-phosphate <=> Glycerone phosphate. sn-Glycerol 3-phosphate + NAD+ <=> Glycerone phosphate + NADH + H+ (R00842, EC 1.1.1.94). Catalysed by glycerol-3-phosphate dehydrogenase (NAD(P)+): AKJ09_05672, AKJ09_06311, AKJ09_07946, AKJ09_09034.
sn-Glycerol 3-phosphate <=> Glycerone phosphate. sn-Glycerol 3-phosphate + NADP+ <=> Glycerone phosphate + NADPH + H+ (R00844, EC 1.1.1.94). Catalysed by glycerol-3-phosphate dehydrogenase (NAD(P)+): AKJ09_05672, AKJ09_06311, AKJ09_07946, AKJ09_09034.
sn-Glycerol 3-phosphate <=> Glycerol. ATP + Glycerol <=> ADP + sn-Glycerol 3-phosphate (R00847, EC 2.7.1.30). Catalysed by glycerol kinase: AKJ09_06295.
sn-Glycerol 3-phosphate <=> Glycerone phosphate. sn-Glycerol 3-phosphate + FAD <=> Glycerone phosphate + FADH2 (R00848, EC 1.1.5.3). Catalysed by glycerol-3-phosphate dehydrogenase: AKJ09_11296.
Acylglycerone phosphate <=> O-Alkylglycerone phosphate. Acylglycerone phosphate + Long-chain alcohol <=> O-Alkylglycerone phosphate + Long-chain acid anion (R04311, EC 2.5.1.26). Catalysed by alkyldihydroxyacetonephosphate synthase: AKJ09_07591, AKJ09_10880.
1,2-Diacyl-sn-glycerol <=> Phosphatidate. ATP + 1,2-Diacyl-sn-glycerol <=> ADP + Phosphatidate (R02240, EC 2.7.1.107). Catalysed by diacylglycerol kinase (ATP): AKJ09_00978, AKJ09_04282.
1,2-Diacyl-sn-glycerol <=> 3-D-Glucosyl-1,2-diacylglycerol. UDP-glucose + 1,2-Diacyl-sn-glycerol <=> UDP + 3-D-Glucosyl-1,2-diacylglycerol (R02689, EC 2.4.1.315). Catalysed by processive 1,2-diacylglycerol beta-glucosyltransferase: AKJ09_02594.
3-D-Glucosyl-1,2-diacylglycerol <=> Diglucosyldiacylglycerol. 3-D-Glucosyl-1,2-diacylglycerol + UDP-glucose <=> Diglucosyldiacylglycerol + UDP (R04377, EC 2.4.1.315). Catalysed by processive 1,2-diacylglycerol beta-glucosyltransferase: AKJ09_02594.
1,2-Diacyl-sn-glycerol <=> 1,2-Diacyl-3-alpha-D-glucosyl-sn-glycerol. UDP-glucose + 1,2-Diacyl-sn-glycerol <=> UDP + 1,2-Diacyl-3-alpha-D-glucosyl-sn-glycerol (R10850, EC 2.4.1.337). Catalysed by 1,2-diacylglycerol 3-alpha-glucosyltransferase: AKJ09_08233.
Globotriaosylceramide <=> Globoside. H2O + Globoside <=> N-Acetyl-D-galactosamine + Globotriaosylceramide (R05963, EC 3.2.1.52). Catalysed by hexosaminidase: AKJ09_03291.
GM3 <=> GM2. GM2 + H2O <=> GM3 + N-Acetyl-D-galactosamine (R06004, EC 3.2.1.52). Catalysed by hexosaminidase: AKJ09_03291.
Phosphatidylethanolamine <=> Phosphatidate. Phosphatidylethanolamine + H2O <=> Ethanolamine + Phosphatidate (R02051, EC 3.1.4.4). Catalysed by phospholipase D1/2: AKJ09_09940.
CDP-diacylglycerol <=> Phosphatidylglycerophosphate. CDP-diacylglycerol + sn-Glycerol 3-phosphate <=> CMP + Phosphatidylglycerophosphate (R01801, EC 2.7.8.5). Catalysed by CDP-diacylglycerol---glycerol-3-phosphate 3-phosphatidyltransferase: AKJ09_09882, AKJ09_09992.
Phosphatidylglycerophosphate <=> Phosphatidylglycerol. Phosphatidylglycerophosphate + H2O <=> Phosphatidylglycerol + Orthophosphate (R02029, EC 3.1.3.27). Catalysed by phosphatidylglycerophosphatase A: AKJ09_09989.
CDP-diacylglycerol + Phosphatidylglycerol <=> Cardiolipin. Phosphatidylglycerol + CDP-diacylglycerol <=> Cardiolipin + CMP (R02030, EC 2.7.8.41). Catalysed by cardiolipin synthase (CMP-forming): AKJ09_06396.

This pathway is Metabolic pathways - Labilithrix luteola.
KEGG pathway llu01100
